Cardiolipin Biosynthesis CL(20:4(5Z,8Z,11Z,14Z)/16:0/18:1(9Z)/18:2(9Z,12Z)) (SMP0681905)

Organism: Rattus norvegicus
Category: Metabolite Pathway / Metabolic
Propagated by homology from SMP0233510

Summary
Cardiolipin (CL) is an important component of the inner mitochondrial membrane where it constitutes about 20% of the total lipid composition. It is essential for the optimal function of numerous enzymes that are involved in mitochondrial energy metabolism (Wikipedia). Cardiolipin biosynthesis occurs mainly in the mitochondria, but there also exists an alternative synthesis route for CDP-diacylglycerol that takes place in the endoplasmic reticulum. This second route may supplement this pathway. All membrane-localized enzymes are coloured dark green in the image. First, dihydroxyacetone phosphate (or glycerone phosphate) from glycolysis is used by the cytosolic enzyme glycerol-3-phosphate dehydrogenase [NAD(+)] to synthesize sn-glycerol 3-phosphate. Second, the mitochondrial outer membrane enzyme glycerol-3-phosphate acyltransferase esterifies an acyl-group to the sn-1 position of sn-glycerol 3-phosphate to form 1-acyl-sn-glycerol 3-phosphate (lysophosphatidic acid or LPA). Third, the enzyme 1-acyl-sn-glycerol-3-phosphate acyltransferase converts LPA into phosphatidic acid (PA or 1,2-diacyl-sn-glycerol 3-phosphate) by esterifying an acyl-group to the sn-2 position of the glycerol backbone. PA is then transferred to the inner mitochondrial membrane to continue cardiolipin synthesis. Fourth, magnesium-dependent phosphatidate cytidylyltransferase catalyzes the conversion of PA into CDP-diacylglycerol. Fifth, CDP-diacylglycerol--glycerol-3-phosphate 3-phosphatidyltransferase synthesizes phosphatidylglycerophosphate (PGP). Sixth, phosphatidylglycerophosphatase and protein-tyrosine phosphatase dephosphorylates PGP to form phosphatidylglycerol (PG). Last, cardiolipin synthase catalyzes the synthesis of cardiolipin by transferring a phosphatidyl group from a second CDP-diacylglycerol to PG. It requires a divalent metal cation cofactor.

References
PMID 15057822, PMID 22673903, PMID 15489334, PMID 15632090